A KEGG organism pathway
Organism: Bacillus mobilis (Prokaryotes > Bacteria > Bacilli > Bacillus) (part 3 of 3)
Projected from a reference pathway through KEGG orthologs, so not all of it need apply to this organism.

Further reactions
  Phosphatidylserine <=> Phosphatidylethanolamine. Phosphatidylserine <=> Phosphatidylethanolamine + CO2 (R02055, EC 4.1.1.65). Catalysed by phosphatidylserine decarboxylase: MLA2C4_22650.
  Phosphatidate <=> CDP-diacylglycerol. CTP + Phosphatidate <=> Diphosphate + CDP-diacylglycerol (R01799, EC 2.7.7.41). Catalysed by phosphatidate cytidylyltransferase: MLA2C4_19980.
  Phosphatidate <=> 1-Acyl-sn-glycerol 3-phosphate. Phosphatidate + CoA <=> 1-Acyl-sn-glycerol 3-phosphate + Acyl-CoA (R02241, EC 2.3.1.51). Catalysed by 1-acyl-sn-glycerol-3-phosphate acyltransferase: MLA2C4_01190, MLA2C4_11215.
  Phosphatidylcholine <=> 1,2-Diacyl-sn-glycerol. Phosphatidylcholine + H2O <=> 1,2-Diacyl-sn-glycerol + Choline phosphate (R01312, EC 3.1.4.3). Catalysed by phospholipase C: MLA2C4_03565.
  1,2-Diacyl-sn-glycerol <=> Phosphatidate. ATP + 1,2-Diacyl-sn-glycerol <=> ADP + Phosphatidate (R02240, EC 2.7.1.107). Catalysed by diacylglycerol kinase (ATP): MLA2C4_01920.
  Phosphatidylethanolamine <=> 1,2-Diacyl-sn-glycerol. Phosphatidylethanolamine + H2O <=> 1,2-Diacyl-sn-glycerol + Ethanolamine phosphate (R02052, EC 3.1.4.3). Catalysed by phospholipase C: MLA2C4_03565.
  ADP <=> ATP. ATP + NDP <=> ADP + Nucleoside triphosphate (R00331, EC 2.7.4.6). Catalysed by nucleoside-diphosphate kinase: MLA2C4_07970.
  L-Ornithine <=> L-Glutamate 5-semialdehyde. L-Ornithine + 2-Oxoglutarate <=> L-Glutamate 5-semialdehyde + L-Glutamate (R00667, EC 2.6.1.13). Catalysed by ornithine--oxo-acid transaminase: MLA2C4_06050.
  L-Glutamate 5-semialdehyde <=> L-Glutamyl 5-phosphate. L-Glutamate 5-semialdehyde + Orthophosphate + NADP+ <=> L-Glutamyl 5-phosphate + NADPH + H+ (R03313, EC 1.2.1.41). Catalysed by glutamate-5-semialdehyde dehydrogenase: MLA2C4_15735.
  N-Acetyl-L-glutamate 5-semialdehyde <=> N-Acetyl-L-glutamate 5-phosphate. N-Acetyl-L-glutamate 5-semialdehyde + Orthophosphate + NADP+ <=> N-Acetyl-L-glutamate 5-phosphate + NADPH + H+ (R03443, EC 1.2.1.38). Catalysed by N-acetyl-gamma-glutamyl-phosphate reductase: MLA2C4_21620.
  S-Adenosylmethioninamine + Putrescine <=> Spermidine. S-Adenosylmethioninamine + Putrescine <=> 5'-Methylthioadenosine + Spermidine (R01920, EC 2.5.1.16). Catalysed by spermidine synthase: MLA2C4_26955, MLA2C4_27800.
  sn-Glycerol 3-phosphate <=> Glycerone phosphate. sn-Glycerol 3-phosphate + NAD+ <=> Glycerone phosphate + NADH + H+ (R00842, EC 1.1.1.94). Catalysed by glycerol-3-phosphate dehydrogenase (NAD(P)+): MLA2C4_07920.
  sn-Glycerol 3-phosphate <=> Glycerone phosphate. sn-Glycerol 3-phosphate + NADP+ <=> Glycerone phosphate + NADPH + H+ (R00844, EC 1.1.1.94). Catalysed by glycerol-3-phosphate dehydrogenase (NAD(P)+): MLA2C4_07920.
  sn-Glycerol 3-phosphate <=> Glycerone phosphate. sn-Glycerol 3-phosphate + FAD <=> Glycerone phosphate + FADH2 (R00848, EC 1.1.5.3). Catalysed by glycerol-3-phosphate dehydrogenase: MLA2C4_05515.
  sn-Glycerol 3-phosphate <=> 1-Acyl-sn-glycerol 3-phosphate. Acyl phosphate + sn-Glycerol 3-phosphate <=> 1-Acyl-sn-glycerol 3-phosphate + Orthophosphate (R12241, EC 2.3.1.275). Catalysed by acyl phosphate:glycerol-3-phosphate acyltransferase: plsY (MLA2C4_16725), MLA2C4_18715.
  D-Ribulose 5-phosphate <=> D-Xylulose 5-phosphate (R01529, EC 5.1.3.1). Catalysed by ribulose-phosphate 3-epimerase: MLA2C4_20175.
  2-Polyprenyl-6-methoxy-1,4-benzoquinone <=> 2-Polyprenyl-3-methyl-6-methoxy-1,4-benzoquinone. 2-Polyprenyl-6-methoxy-1,4-benzoquinone + S-Adenosyl-L-methionine <=> 2-Polyprenyl-3-methyl-6-methoxy-1,4-benzoquinone + S-Adenosyl-L-homocysteine (R08774). Catalysed by demethylmenaquinone methyltransferase / 2-methoxy-6-polyprenyl-1,4-benzoquinol methylase: MLA2C4_07960.
  D-Fructose 6-phosphate <=> D-Fructose 1,6-bisphosphate. ATP + D-Fructose 6-phosphate <=> ADP + D-Fructose 1,6-bisphosphate (R00756, EC 2.7.1.11). Catalysed by 6-phosphofructokinase 1: MLA2C4_23895.
  D-Fructose 1,6-bisphosphate <=> Glycerone phosphate + D-Glyceraldehyde 3-phosphate (R01068, EC 4.1.2.13). Catalysed by fructose-bisphosphate aldolase, class II: MLA2C4_27625.
  D-Glyceraldehyde 3-phosphate <=> Glycerone phosphate (R01015, EC 5.3.1.1). Catalysed by triosephosphate isomerase (TIM): MLA2C4_26575.
  D-Glyceraldehyde 3-phosphate <=> 3-Phospho-D-glyceroyl phosphate. D-Glyceraldehyde 3-phosphate + Orthophosphate + NAD+ <=> 3-Phospho-D-glyceroyl phosphate + NADH + H+ (R01061, EC 1.2.1.12, 1.2.1.59). Catalysed by glyceraldehyde 3-phosphate dehydrogenase (phosphorylating): MLA2C4_26585; glyceraldehyde-3-phosphate dehydrogenase (NAD(P)+) (phosphorylating): MLA2C4_23810.
  D-Glyceraldehyde 3-phosphate <=> 3-Phospho-D-glyceroyl phosphate. D-Glyceraldehyde 3-phosphate + Orthophosphate + NADP+ <=> 3-Phospho-D-glyceroyl phosphate + NADPH + H+ (R01063, EC 1.2.1.59). Catalysed by glyceraldehyde-3-phosphate dehydrogenase (NAD(P)+) (phosphorylating): MLA2C4_23810.
  D-Glyceraldehyde 3-phosphate + D-Fructose 6-phosphate <=> D-Erythrose 4-phosphate + D-Xylulose 5-phosphate. D-Fructose 6-phosphate + D-Glyceraldehyde 3-phosphate <=> D-Erythrose 4-phosphate + D-Xylulose 5-phosphate (R01067, EC 2.2.1.1). Catalysed by transketolase: tkt (MLA2C4_19160).
  D-Glyceraldehyde 3-phosphate + Sedoheptulose 7-phosphate <=> D-Xylulose 5-phosphate + D-Ribose 5-phosphate. Sedoheptulose 7-phosphate + D-Glyceraldehyde 3-phosphate <=> D-Ribose 5-phosphate + D-Xylulose 5-phosphate (R01641, EC 2.2.1.1). Catalysed by transketolase: tkt.
  D-Ribose 5-phosphate <=> 5-Phospho-alpha-D-ribose 1-diphosphate. ATP + D-Ribose 5-phosphate <=> AMP + 5-Phospho-alpha-D-ribose 1-diphosphate (R01049, EC 2.7.6.1). Catalysed by ribose-phosphate pyrophosphokinase: MLA2C4_00285.
  D-Ribose 5-phosphate <=> D-Ribulose 5-phosphate (R01056, EC 5.3.1.6). Catalysed by ribose 5-phosphate isomerase A: rpiA (MLA2C4_14785); ribose 5-phosphate isomerase B: rpiB (MLA2C4_27525).
  D-Glyceraldehyde 3-phosphate + Sedoheptulose 7-phosphate <=> D-Erythrose 4-phosphate + D-Fructose 6-phosphate. Sedoheptulose 7-phosphate + D-Glyceraldehyde 3-phosphate <=> D-Erythrose 4-phosphate + D-Fructose 6-phosphate (R08575, EC 2.2.1.2). Catalysed by transaldolase: fsa (MLA2C4_03535), fsa (MLA2C4_17720).
  D-Fructose 6-phosphate <=> D-Fructose 1,6-bisphosphate. D-Fructose 1,6-bisphosphate + H2O <=> D-Fructose 6-phosphate + Orthophosphate (R00762, EC 3.1.3.11). Catalysed by fructose-1,6-bisphosphatase II: glpX (MLA2C4_25820), glpX (MLA2C4_27615).
  2-Oxoadipate <=> Glutaryl-CoA. 2-Oxoadipate + CoA + NAD+ <=> Glutaryl-CoA + CO2 + NADH + H+ (R01933, EC 1.2.1.-). Catalysed by dihydrolipoyl dehydrogenase: lpdA; 2-oxoglutarate dehydrogenase E2 component (dihydrolipoamide succinyltransferase): MLA2C4_06590.
  Indole <=> L-Tryptophan. L-Serine + Indole <=> L-Tryptophan + H2O (R00674, EC 4.2.1.20). Catalysed by tryptophan synthase alpha chain: MLA2C4_06520; tryptophan synthase beta chain: trpB.
  S-Adenosyl-L-methionine <=> S-Adenosylmethioninamine. S-Adenosyl-L-methionine + H+ <=> S-Adenosylmethioninamine + CO2 (R00178, EC 4.1.1.50). Catalysed by S-adenosylmethionine decarboxylase: MLA2C4_23800, MLA2C4_26960.
  2,3,4,5-Tetrahydrodipicolinate <=> N-Acetyl-L-2-amino-6-oxopimelate. 2,3,4,5-Tetrahydrodipicolinate + Acetyl-CoA + H2O <=> N-Acetyl-L-2-amino-6-oxopimelate + CoA (R04364, EC 2.3.1.89). Catalysed by tetrahydrodipicolinate N-acetyltransferase: dapD (MLA2C4_20810).
  L-Arginine <=> Urea + L-Ornithine. L-Arginine + H2O <=> L-Ornithine + Urea (R00551, EC 3.5.3.1). Catalysed by arginase: rocF (MLA2C4_00950).
  L-Arginine <=> Agmatine. L-Arginine <=> Agmatine + CO2 (R00566, EC 4.1.1.19). Catalysed by arginine decarboxylase: MLA2C4_20695.
  Agmatine <=> Putrescine. Agmatine + H2O <=> Putrescine + Urea (R01157, EC 3.5.3.11). Catalysed by agmatinase: speB (MLA2C4_27795).
  Prephenate <=> 3-(4-Hydroxyphenyl)pyruvate. Prephenate + NAD+ <=> 3-(4-Hydroxyphenyl)pyruvate + CO2 + NADH + H+ (R01728, EC 1.3.1.12). Catalysed by prephenate dehydrogenase: MLA2C4_15555.
  Isocitrate <=> Oxalosuccinate. Isocitrate + NADP+ <=> Oxalosuccinate + NADPH + H+ (R01899, EC 1.1.1.42). Catalysed by isocitrate dehydrogenase: MLA2C4_23860.
  Oxalosuccinate <=> 2-Oxoglutarate. Oxalosuccinate <=> 2-Oxoglutarate + CO2 (R00268, EC 1.1.1.42). Catalysed by isocitrate dehydrogenase: MLA2C4_23860.
  (S)-Malate <=> Oxaloacetate. (S)-Malate + Quinone <=> Oxaloacetate + Hydroquinone (R00361, EC 1.1.5.4). Catalysed by malate dehydrogenase (quinone): MLA2C4_15650.
  (S)-Malate <=> Fumarate. (S)-Malate <=> Fumarate + H2O (R01082, EC 4.2.1.2). Catalysed by fumarate hydratase, class I: MLA2C4_02530; fumarate hydratase, class II: fumC (MLA2C4_08975).
  D-Glucose 1-phosphate <=> alpha-D-Glucose 6-phosphate (R00959, EC 5.4.2.2). Catalysed by phosphoglucomutase: MLA2C4_25605.
  alpha-D-Glucose 6-phosphate <=> beta-D-Glucose 6-phosphate (R02739, EC 5.3.1.9). Catalysed by glucose-6-phosphate isomerase: MLA2C4_25495.
  beta-D-Glucose 6-phosphate <=> D-Glucono-1,5-lactone 6-phosphate. beta-D-Glucose 6-phosphate + NADP+ <=> D-Glucono-1,5-lactone 6-phosphate + NADPH + H+ (R02736, EC 1.1.1.363, 1.1.1.49). Catalysed by glucose-6-phosphate 1-dehydrogenase: MLA2C4_17730.
  D-Glucono-1,5-lactone 6-phosphate <=> 6-Phospho-D-gluconate. D-Glucono-1,5-lactone 6-phosphate + H2O <=> 6-Phospho-D-gluconate (R02035, EC 3.1.1.31). Catalysed by 6-phosphogluconolactonase: MLA2C4_17710.
  6-Phospho-D-gluconate <=> D-Ribulose 5-phosphate. 6-Phospho-D-gluconate + NADP+ <=> D-Ribulose 5-phosphate + CO2 + NADPH + H+ (R01528, EC 1.1.1.44). Catalysed by 6-phosphogluconate dehydrogenase: gnd (MLA2C4_11365), gnd (MLA2C4_17725).
  6-Phospho-D-gluconate <=> D-Ribulose 5-phosphate. 6-Phospho-D-gluconate + NAD+ <=> D-Ribulose 5-phosphate + CO2 + NADH + H+ (R10221, EC 1.1.1.343). Catalysed by 6-phosphogluconate dehydrogenase: gnd.
  beta-D-Glucose 6-phosphate <=> D-Glucono-1,5-lactone 6-phosphate. beta-D-Glucose 6-phosphate + NAD+ <=> D-Glucono-1,5-lactone 6-phosphate + NADH + H+ (R10907, EC 1.1.1.363). Catalysed by glucose-6-phosphate 1-dehydrogenase: MLA2C4_17730.
  alpha-D-Glucose 6-phosphate <=> beta-D-Fructose 6-phosphate (R02740, EC 5.3.1.9). Catalysed by glucose-6-phosphate isomerase: MLA2C4_25495.
  alpha-D-Glucose 6-phosphate <=> D-Fructose 6-phosphate (R13199, EC 5.3.1.9). Catalysed by glucose-6-phosphate isomerase: MLA2C4_25495.
  D-Glucose 1-phosphate <=> D-Glucose 6-phosphate (R08639, EC 5.4.2.2). Catalysed by phosphoglucomutase: MLA2C4_25605.
  D-Glucose 6-phosphate <=> D-Glucose. ATP + D-Glucose <=> ADP + D-Glucose 6-phosphate (R00299, EC 2.7.1.2). Catalysed by glucokinase: MLA2C4_09310, MLA2C4_22285.
  D-Gluconic acid <=> 6-Phospho-D-gluconate. ATP + D-Gluconic acid <=> ADP + 6-Phospho-D-gluconate (R01737, EC 2.7.1.12). Catalysed by gluconokinase: gntK (MLA2C4_11355), gntK (MLA2C4_17715).
  D-Glucose 6-phosphate <=> D-Fructose 6-phosphate (R00771, EC 5.3.1.9). Catalysed by glucose-6-phosphate isomerase: MLA2C4_25495.
  1D-myo-Inositol 3-phosphate <=> myo-Inositol. 1D-myo-Inositol 3-phosphate + H2O <=> myo-Inositol + Orthophosphate (R01187, EC 3.1.3.25). Catalysed by myo-inositol-1(or 4)-monophosphatase: MLA2C4_20675.
  Starch <=> D-Glucose 1-phosphate. Starch + Orthophosphate <=> Amylose + D-Glucose 1-phosphate (R02111, EC 2.4.1.1). Catalysed by glycogen phosphorylase: MLA2C4_25305; pullulanase: pulA (MLA2C4_14490), pulA (MLA2C4_24455).
  Starch <=> Maltose + Dextrin. Starch <=> Dextrin + Maltose (R02112, EC 3.2.1.1, 3.2.1.133). Catalysed by alpha-amylase: MLA2C4_18140; cyclomaltodextrinase / maltogenic alpha-amylase / neopullulanase: MLA2C4_20985.
  Maltodextrin <=> Maltose. Maltodextrin + H2O <=> Maltose (R11262, EC 3.2.1.1, 3.2.1.133). Catalysed by alpha-amylase: MLA2C4_18140; cyclomaltodextrinase / maltogenic alpha-amylase / neopullulanase: MLA2C4_20985.
  L-Homoserine <=> O-Succinyl-L-homoserine. Succinyl-CoA + L-Homoserine <=> CoA + O-Succinyl-L-homoserine (R01777, EC 2.3.1.46). Catalysed by homoserine O-acetyltransferase/O-succinyltransferase: MLA2C4_24610; homoserine O-succinyltransferase/O-acetyltransferase: MLA2C4_28005.
  O-Succinyl-L-homoserine <=> Succinate + L-Cystathionine. O-Succinyl-L-homoserine + L-Cysteine <=> L-Cystathionine + Succinate (R03260, EC 2.5.1.48). Catalysed by cystathionine gamma-synthase: MLA2C4_22250.
  Succinate <=> Succinyl-CoA. ATP + Succinate + CoA <=> ADP + Orthophosphate + Succinyl-CoA (R00405, EC 6.2.1.5). Catalysed by succinyl-CoA synthetase alpha subunit: MLA2C4_20045; succinyl-CoA synthetase beta subunit: MLA2C4_20050.
  Succinate <=> Fumarate. Quinone + Succinate <=> Hydroquinone + Fumarate (R02164, EC 1.3.5.1). Catalysed by succinate dehydrogenase flavoprotein subunit: MLA2C4_23485; succinate dehydrogenase iron-sulfur subunit: MLA2C4_23480; succinate dehydrogenase cytochrome b subunit: MLA2C4_23490.
  Succinate <=> Succinyl-CoA. Succinyl-CoA + Acetate <=> Acetyl-CoA + Succinate (R10343, EC 2.8.3.18). Catalysed by succinyl-CoA:acetate CoA-transferase: MLA2C4_09515.
  L-Threonine <=> 2-Oxobutanoate. L-Threonine <=> 2-Oxobutanoate + Ammonia (R00996, EC 4.3.1.19). Catalysed by threonine dehydratase: MLA2C4_09465, MLA2C4_12780.
  Penicillin <=> 6-Aminopenicillanate. Penicillin + H2O <=> Carboxylate + 6-Aminopenicillanate (R02170, EC 3.5.1.11). Catalysed by penicillin G amidase: MLA2C4_17165; penicillin V amidase: MLA2C4_19695.
  Penicillin <=> Penicilloic acid. Penicillin + H2O <=> Penicilloic acid (R06363, EC 3.5.2.6). Catalysed by beta-lactamase class A: bla (MLA2C4_04900), bla (MLA2C4_13355), bla (MLA2C4_14445).
  Fe-coproporphyrin III <=> Coproporphyrin III. Fe-coproporphyrin III + 2 H+ <=> Coproporphyrin III + Fe2+ (R11329, EC 4.99.1.9). Catalysed by protoporphyrin/coproporphyrin ferrochelatase: hemH.
  Aminofructose 6-phosphate <=> Iminoerythrose 4-phosphate. Aminofructose 6-phosphate + D-Ribose 5-phosphate <=> Iminoerythrose 4-phosphate + Sedoheptulose 7-phosphate (R06590, EC 2.2.1.1). Catalysed by transketolase: tkt.
  AMP <=> ADP. ATP + AMP <=> 2 ADP (R00127, EC 2.7.4.3). Catalysed by adenylate kinase: MLA2C4_00780.
  IMP <=> 1-(5'-Phosphoribosyl)-5-formamido-4-imidazolecarboxamide. IMP + H2O <=> 1-(5'-Phosphoribosyl)-5-formamido-4-imidazolecarboxamide (R01127, EC 3.5.4.10). Catalysed by phosphoribosylaminoimidazolecarboxamide formyltransferase / IMP cyclohydrolase: purH (MLA2C4_01795).
  IMP <=> Xanthosine 5'-phosphate. IMP + NAD+ + H2O <=> Xanthosine 5'-phosphate + NADH + H+ (R01130, EC 1.1.1.205). Catalysed by IMP dehydrogenase: MLA2C4_00065.
  Xanthosine 5'-phosphate <=> Xanthine. Xanthosine 5'-phosphate + Diphosphate <=> Xanthine + 5-Phospho-alpha-D-ribose 1-diphosphate (R02142, EC 2.4.2.22, 2.4.2.8). Catalysed by hypoxanthine phosphoribosyltransferase: hpt (MLA2C4_00365), hpt (MLA2C4_25075); xanthine phosphoribosyltransferase: MLA2C4_08230.
  Xanthosine 5'-phosphate <=> Xanthosine. Xanthosine 5'-phosphate + H2O <=> Xanthosine + Orthophosphate (R02719, EC 3.1.3.5). Catalysed by 5'-nucleotidase: MLA2C4_21460, MLA2C4_25895; 5'-nucleotidase / UDP-sugar diphosphatase: MLA2C4_16485.
  Xanthosine <=> Xanthine. Xanthosine + H2O <=> Xanthine + D-Ribose (R02143, EC 3.2.2.1). Catalysed by purine nucleosidase: MLA2C4_15290, MLA2C4_18435.
  Xanthosine <=> Xanthine. Xanthosine + Orthophosphate <=> Xanthine + alpha-D-Ribose 1-phosphate (R02297, EC 2.4.2.1). Catalysed by purine-nucleoside phosphorylase: MLA2C4_21385; purine-nucleoside phosphorylase: deoD (MLA2C4_07715).
  L-Asparagine <=> L-Aspartate. ATP + L-Aspartate + Ammonia <=> AMP + Diphosphate + L-Asparagine (R00483, EC 6.3.1.1). Catalysed by aspartate--ammonia ligase: MLA2C4_09180.
  L-Asparagine <=> L-Aspartate. L-Asparagine + H2O <=> L-Aspartate + Ammonia (R00485, EC 3.5.1.1). Catalysed by L-asparaginase: MLA2C4_07875, MLA2C4_16350.
  Sulfate <=> Adenylyl sulfate. ATP + Sulfate <=> Diphosphate + Adenylyl sulfate (R00529, EC 2.7.7.4). Catalysed by sulfate adenylyltransferase: sat (MLA2C4_07515).
  L-Asparagine <=> L-Aspartate. ATP + L-Aspartate + L-Glutamine + H2O <=> AMP + Diphosphate + L-Asparagine + L-Glutamate (R00578, EC 6.3.5.4). Catalysed by asparagine synthase (glutamine-hydrolysing): asnB (MLA2C4_06065), asnB (MLA2C4_08925), asnB (MLA2C4_11260), MLA2C4_19255.
  N-Acetylornithine <=> L-Ornithine. N-Acetylornithine + H2O <=> Acetate + L-Ornithine (R00669, EC 3.5.1.16). Catalysed by acetylornithine deacetylase: MLA2C4_11480.
  (S)-Lactate <=> Pyruvate. (S)-Lactate + NAD+ <=> Pyruvate + NADH + H+ (R00703, EC 1.1.1.27). Catalysed by L-lactate dehydrogenase: MLA2C4_09770, MLA2C4_25340.
  Ethanol <=> Acetaldehyde. Ethanol + NAD+ <=> Acetaldehyde + NADH + H+ (R00754, EC 1.1.1.1). Catalysed by S-(hydroxymethyl)glutathione dehydrogenase / alcohol dehydrogenase: MLA2C4_16335; acetaldehyde dehydrogenase / alcohol dehydrogenase: MLA2C4_22805; alcohol dehydrogenase, propanol-preferring: MLA2C4_11330.
  5-Phosphoribosylamine <=> 5-Phospho-alpha-D-ribose 1-diphosphate. 5-Phosphoribosylamine + Diphosphate + L-Glutamate <=> L-Glutamine + 5-Phospho-alpha-D-ribose 1-diphosphate + H2O (R01072, EC 2.4.2.14). Catalysed by amidophosphoribosyltransferase: MLA2C4_01780.
  L-Leucine <=> 4-Methyl-2-oxopentanoate. L-Leucine + H2O + NAD+ <=> 4-Methyl-2-oxopentanoate + Ammonia + NADH + H+ (R01088, EC 1.4.1.9). Catalysed by leucine dehydrogenase: MLA2C4_21780.
  L-Leucine <=> 4-Methyl-2-oxopentanoate. L-Leucine + 2-Oxoglutarate <=> 4-Methyl-2-oxopentanoate + L-Glutamate (R01090, EC 2.6.1.42). Catalysed by branched-chain amino acid aminotransferase: ilvE, MLA2C4_09440.
  Butanoyl-CoA <=> Crotonoyl-CoA. Butanoyl-CoA + FAD <=> FADH2 + Crotonoyl-CoA (R01175, EC 1.3.8.1). Catalysed by butyryl-CoA dehydrogenase: MLA2C4_27655.
  beta-D-Glucose <=> beta-D-Glucose 6-phosphate. ATP + beta-D-Glucose <=> ADP + beta-D-Glucose 6-phosphate (R01600, EC 2.7.1.2). Catalysed by glucokinase: MLA2C4_09310, MLA2C4_22285.
  Apo-[acyl-carrier protein] <=> Acyl-carrier protein. CoA + Apo-[acyl-carrier protein] <=> Adenosine 3',5'-bisphosphate + Acyl-carrier protein (R01625, EC 2.7.8.7). Catalysed by holo-[acyl-carrier protein] synthase: MLA2C4_01405.
  alpha-D-Glucose <=> alpha-D-Glucose 6-phosphate. ATP + alpha-D-Glucose <=> ADP + alpha-D-Glucose 6-phosphate (R01786, EC 2.7.1.2). Catalysed by glucokinase: MLA2C4_09310, MLA2C4_22285.
  N-Acetylornithine <=> N-Acetyl-L-glutamate 5-semialdehyde. N-Acetylornithine + 2-Oxoglutarate <=> N-Acetyl-L-glutamate 5-semialdehyde + L-Glutamate (R02283, EC 2.6.1.11). Catalysed by acetylornithine/N-succinyldiaminopimelate aminotransferase: MLA2C4_15885, MLA2C4_21605.
  N6-Acetyl-LL-2,6-diaminoheptanedioate <=> LL-2,6-Diaminoheptanedioate. N6-Acetyl-LL-2,6-diaminoheptanedioate + H2O <=> Acetate + LL-2,6-Diaminoheptanedioate (R02733, EC 3.5.1.47). Catalysed by N-acetyldiaminopimelate deacetylase: MLA2C4_20805.
  (R,R)-Butane-2,3-diol <=> (R)-Acetoin. (R,R)-Butane-2,3-diol + NAD+ <=> (R)-Acetoin + NADH + H+ (R02946, EC 1.1.1.4). Catalysed by (R,R)-butanediol dehydrogenase / meso-butanediol dehydrogenase / diacetyl reductase: MLA2C4_03555.
  (S)-3-Hydroxybutanoyl-CoA <=> Crotonoyl-CoA. (S)-3-Hydroxybutanoyl-CoA <=> Crotonoyl-CoA + H2O (R03026, EC 4.2.1.150). Catalysed by short-chain-enoyl-CoA hydratase: MLA2C4_13480, MLA2C4_15630.
  (S)-2-Methylbutanoyl-CoA <=> 2-Methylbut-2-enoyl-CoA. (S)-2-Methylbutanoyl-CoA + Acceptor <=> 2-Methylbut-2-enoyl-CoA + Reduced acceptor (R03172, EC 1.3.8.1). Catalysed by butyryl-CoA dehydrogenase: MLA2C4_27655.
  Links (S)-2-Methylbutanoyl-CoA and CoA. (S)-2-Methylbutanoyl-CoA + Enzyme N6-(dihydrolipoyl)lysine <=> CoA + [Dihydrolipoyllysine-residue (2-methylpropanoyl)transferase] S-(2-methylbutanoyl)dihydrolipoyllysine (R03174, EC 2.3.1.168). Catalysed by 2-oxoisovalerate dehydrogenase E2 component (dihydrolipoyl transacylase): MLA2C4_21755.
  5-Phosphoribosylamine <=> 5'-Phosphoribosylglycinamide. ATP + 5-Phosphoribosylamine + Glycine <=> ADP + Orthophosphate + 5'-Phosphoribosylglycinamide (R04144, EC 6.3.4.13). Catalysed by phosphoribosylamine---glycine ligase: MLA2C4_01800.
  5'-Phosphoribosylglycinamide <=> 5'-Phosphoribosyl-N-formylglycinamide. 10-Formyltetrahydrofolate + 5'-Phosphoribosylglycinamide <=> Tetrahydrofolate + 5'-Phosphoribosyl-N-formylglycinamide (R04325, EC 2.1.2.2). Catalysed by phosphoribosylglycinamide formyltransferase 1: MLA2C4_01790.
  5'-Phosphoribosyl-N-formylglycinamide <=> 2-(Formamido)-N1-(5'-phosphoribosyl)acetamidine. ATP + 5'-Phosphoribosyl-N-formylglycinamide + L-Glutamine + H2O <=> ADP + Orthophosphate + 2-(Formamido)-N1-(5'-phosphoribosyl)acetamidine + L-Glutamate (R04463, EC 6.3.5.3). Catalysed by phosphoribosylformylglycinamidine synthase subunit PurS: MLA2C4_01765; phosphoribosylformylglycinamidine synthase subunit PurQ / glutaminase: MLA2C4_01770; phosphoribosylformylglycinamidine synthase subunit PurL: MLA2C4_01775.
  2-(Formamido)-N1-(5'-phosphoribosyl)acetamidine <=> Aminoimidazole ribotide. ATP + 2-(Formamido)-N1-(5'-phosphoribosyl)acetamidine <=> ADP + Orthophosphate + Aminoimidazole ribotide (R04208, EC 6.3.3.1). Catalysed by phosphoribosylformylglycinamidine cyclo-ligase: MLA2C4_01785.
  Aminoimidazole ribotide <=> 5-Carboxyamino-1-(5-phospho-D-ribosyl)imidazole. ATP + Aminoimidazole ribotide + HCO3- <=> ADP + Orthophosphate + 5-Carboxyamino-1-(5-phospho-D-ribosyl)imidazole (R07404, EC 6.3.4.18). Catalysed by 5-(carboxyamino)imidazole ribonucleotide synthase: MLA2C4_01750.
  5-Carboxyamino-1-(5-phospho-D-ribosyl)imidazole <=> 1-(5-Phospho-D-ribosyl)-5-amino-4-imidazolecarboxylate (R07405, EC 5.4.99.18). Catalysed by 5-(carboxyamino)imidazole ribonucleotide mutase: purE (MLA2C4_01745).
  1-(5-Phospho-D-ribosyl)-5-amino-4-imidazolecarboxylate <=> 1-(5'-Phosphoribosyl)-5-amino-4-(N-succinocarboxamide)-imidazole. ATP + 1-(5-Phospho-D-ribosyl)-5-amino-4-imidazolecarboxylate + L-Aspartate <=> ADP + Orthophosphate + 1-(5'-Phosphoribosyl)-5-amino-4-(N-succinocarboxamide)-imidazole (R04591, EC 6.3.2.6). Catalysed by phosphoribosylaminoimidazole-succinocarboxamide synthase: MLA2C4_01760.
  1-(5'-Phosphoribosyl)-5-amino-4-(N-succinocarboxamide)-imidazole <=> 1-(5'-Phosphoribosyl)-5-amino-4-imidazolecarboxamide. 1-(5'-Phosphoribosyl)-5-amino-4-(N-succinocarboxamide)-imidazole <=> Fumarate + 1-(5'-Phosphoribosyl)-5-amino-4-imidazolecarboxamide (R04559, EC 4.3.2.2). Catalysed by adenylosuccinate lyase: MLA2C4_01755.
  1-(5'-Phosphoribosyl)-5-amino-4-imidazolecarboxamide <=> 1-(5'-Phosphoribosyl)-5-formamido-4-imidazolecarboxamide. 10-Formyltetrahydrofolate + 1-(5'-Phosphoribosyl)-5-amino-4-imidazolecarboxamide <=> Tetrahydrofolate + 1-(5'-Phosphoribosyl)-5-formamido-4-imidazolecarboxamide (R04560, EC 2.1.2.3). Catalysed by phosphoribosylaminoimidazolecarboxamide formyltransferase / IMP cyclohydrolase: purH.
  N6-Acetyl-LL-2,6-diaminoheptanedioate <=> N-Acetyl-L-2-amino-6-oxopimelate. N6-Acetyl-LL-2,6-diaminoheptanedioate + 2-Oxoglutarate <=> N-Acetyl-L-2-amino-6-oxopimelate + L-Glutamate (R04467, EC 2.6.1.-). Catalysed by aminotransferase: MLA2C4_20960.
  2-Octaprenyl-6-methoxy-1,4-benzoquinone <=> 2-Octaprenyl-3-methyl-6-methoxy-1,4-benzoquinone. 2-Octaprenyl-6-methoxy-1,4-benzoquinone + S-Adenosyl-L-methionine <=> 2-Octaprenyl-3-methyl-6-methoxy-1,4-benzoquinone + S-Adenosyl-L-homocysteine (R04990). Catalysed by demethylmenaquinone methyltransferase / 2-methoxy-6-polyprenyl-1,4-benzoquinol methylase: MLA2C4_07960.
  meso-2,3-Butanediol <=> (S)-Acetoin. meso-2,3-Butanediol + NAD+ <=> (S)-Acetoin + NADH + H+ (R10504, EC 1.1.1.-). Catalysed by (R,R)-butanediol dehydrogenase / meso-butanediol dehydrogenase / diacetyl reductase: MLA2C4_03555.
  Links Sinigrin and Sinigrin-6-phosphate. Sinigrin + Protein N(pi)-phospho-L-histidine <=> Sinigrin-6-phosphate + Protein histidine (R13791, EC 2.7.1.-). Catalysed by beta-glucoside PTS system EIICBA component: MLA2C4_05105.
  UDP-glucose <=> D-Glucose 1-phosphate. UTP + D-Glucose 1-phosphate <=> Diphosphate + UDP-glucose (R00289, EC 2.7.7.9). Catalysed by UTP--glucose-1-phosphate uridylyltransferase: galU (MLA2C4_25600), galU (MLA2C4_27295).
  Sucrose <=> D-Fructose. Sucrose + H2O <=> D-Fructose + D-Glucose (R00801, EC 3.2.1.20). Catalysed by alpha-glucosidase: MLA2C4_02190.
  (S)-3-Methyl-2-oxopentanoic acid + Enzyme N6-(lipoyl)lysine <=> [Dihydrolipoyllysine-residue (2-methylpropanoyl)transferase] S-(2-methylbutanoyl)dihydrolipoyllysine + CO2 (R04225, EC 1.2.4.4). Catalysed by 2-oxoisovalerate dehydrogenase E1 component subunit alpha: MLA2C4_21765; 2-oxoisovalerate dehydrogenase E1 component subunit beta: MLA2C4_21760.
  Enzyme N6-(dihydrolipoyl)lysine + NAD+ <=> Enzyme N6-(lipoyl)lysine + NADH + H+ (R07618, EC 1.8.1.4). Catalysed by dihydrolipoyl dehydrogenase: lpdA.
  Sinigrin-6-phosphate + H2O <=> Allyl isothiocyanate + Sulfate + D-Glucose 6-phosphate (R13792, EC 3.2.1.86). Catalysed by 6-phospho-beta-glucosidase: MLA2C4_05110, MLA2C4_19645.

Other genes on the map
  MLA2C4_28200: nitric oxide synthase [K00491; EC 1.14.14.47]
  MLA2C4_20135: phosphate acyltransferase PlsX [K03621; EC 2.3.1.274]
  MLA2C4_10090: petrobactin biosynthesis protein AsbD [K24111]

The pathway described above: Biosynthesis of secondary metabolites - Bacillus mobilis
KEGG pathway bmob01110

Modules complete in this genome
  Lysine biosynthesis, DAP aminotransferase pathway, aspartate => lysine (M00527)
  Valine/isoleucine biosynthesis, pyruvate => valine / 2-oxobutanoate => isoleucine (M00019)
  Cysteine biosynthesis, serine => cysteine (M00021)
  Shikimate pathway, phosphoenolpyruvate + erythrose-4P => chorismate (M00022)
  Tryptophan biosynthesis, chorismate => tryptophan (M00023)
  Riboflavin biosynthesis, plants and bacteria, GTP => riboflavin/FMN/FAD (M00125)
  C10-C20 isoprenoid biosynthesis, bacteria (M00364)
  Histidine biosynthesis, PRPP => histidine (M00026)
  Glyoxylate cycle (M00012)
  Menaquinone biosynthesis, chorismate (+ polyprenyl-PP) => menaquinol (M00116)
  Pantothenate biosynthesis, valine/L-aspartate => pantothenate (M00119)
  Threonine biosynthesis, aspartate => homoserine => threonine (M00018)
  C5 isoprenoid biosynthesis, non-mevalonate pathway (M00096)
  Leucine biosynthesis, 2-oxoisovalerate => 2-oxoisocaproate (M00432)
  Siroheme biosynthesis, glutamyl-tRNA => siroheme (M00846)
  dTDP-L-Rha biosynthesis, Glc-1P => dTDP-L-Rha (M00793)
  Kanosamine biosynthesis, glucose-6P => kanosamine (M00877)
  Petrobactin biosynthesis, spermidine => petrobactin (M01060)
